Alanine and Aspartate Metabolism in an organism or community that the file does not name
Subsystem of iCTH664 (maranasgroup/iCTH669), a genome-scale metabolic model of an organism or community that the file does not name. It holds 5 reactions and 12 genes.
The model file names no subsystems; reactions are grouped by the subsystem or pathway that their identifiers have in BiGG, VMH, KEGG or MetaCyc, so a group may be only a fragment of its pathway.

reaction | equation | compartment | EC | gene rule | PMID
ALAR: Alanine racemase | L Alanine c => D Alanine c | cytosol | 5.1.1.1 | GenBank_alanine_racemase_Clo1313_0288 or GenBank_alanine_racemase_domain_protein_Clo1313_1429 | -
ASNTRAT: Aspartyl-tRNA(Asn) amidotransferase | asptrnaasn_c + ATP_c + L Glutamine c + H2O_c => ADP_c + Asn tRNAAsn c + L Glutamate c + H plus c + Phosphate_c | cytosol | 6.3.5.6 | GenBank_glutamyl__tRNAGln_amidotransferase,_C_subunit_Clo1313_1181 or GenBank_glutamyl__tRNAGln_amidotransferase,_A_subunit_Clo1313_1182 or GenBank_glutamyl__tRNAGln_amidotransferase,_A_subunit_Clo1313_2305 or GenBank_glutamyl__tRNAGln_amidotransferase,_B_subunit_Clo1313_1183 or GenBank_glutamyl__tRNAGln_amidotransferase,_B_subunit_Clo1313_2304 or GenBank_glutamyl__tRNAGln_amidotransferase,_C_subunit_Clo1313_2306 | -
ASPTA: Aspartate transaminase | L Glutamate c + Oxaloacetate_c => 2 Oxoglutarate c + L Aspartate c | cytosol | 2.6.1.1 | GenBank_aminotransferase_class_I_and_II_Clo1313_1467 or GenBank_aminotransferase_class_I_and_II_Clo1313_1657 | -
ASNS2: Asparagine synthetase | L Aspartate c + ATP_c + NH3_c => AMP_c + L Asparagine c + H plus c + PPi_c | cytosol | 6.3.1.1, 6.3.5.4 | GenBank_aspartate/ammonia_ligase_Clo1313_2163 or GenBank_asparagine_synthase_glutamine__hydrolyzing_Clo1313_1681 | -
ASNS1: Asparagine synthase (glutamine-hydrolysing) | L Aspartate c + ATP_c + L Glutamine c + H2O_c => AMP_c + L Asparagine c + L Glutamate c + H plus c + PPi_c | cytosol | 6.3.5.4 | GenBank_asparagine_synthase_glutamine__hydrolyzing_Clo1313_1681 or GenBank_aspartate/ammonia_ligase_Clo1313_2163 | -

Genes: GenBank_aminotransferase_class_I_and_II_Clo1313_1467, GenBank_aminotransferase_class_I_and_II_Clo1313_1657, GenBank_alanine_racemase_Clo1313_0288, GenBank_alanine_racemase_domain_protein_Clo1313_1429, GenBank_aspartate/ammonia_ligase_Clo1313_2163, GenBank_asparagine_synthase_glutamine__hydrolyzing_Clo1313_1681, GenBank_glutamyl__tRNAGln_amidotransferase,_C_subunit_Clo1313_1181, GenBank_glutamyl__tRNAGln_amidotransferase,_A_subunit_Clo1313_1182, GenBank_glutamyl__tRNAGln_amidotransferase,_A_subunit_Clo1313_2305, GenBank_glutamyl__tRNAGln_amidotransferase,_B_subunit_Clo1313_1183, GenBank_glutamyl__tRNAGln_amidotransferase,_B_subunit_Clo1313_2304, GenBank_glutamyl__tRNAGln_amidotransferase,_C_subunit_Clo1313_2306